The Consensus Genome-Scale Metabolic Model of Yeast (hongzhonglu/digital_cell_course): Phenylalanine, tyrosine and tryptophan biosynthesis
Organism: Saccharomyces cerevisiae S288C
17 reactions and 13 genes.

1. 2-deoxy-D-arabino-heptulosonate 7-phosphate synthetase (r_0020), EC 2.5.1.54
   D-erythrose 4-phosphate + H2O + phosphoenolpyruvate => 7-phospho-2-dehydro-3-deoxy-D-arabino-heptonic acid + phosphate  (mitochondrion)
   Genes: ARO3 [YDR035W] or ARO4 [YBR249C]
   KEGG R01826; MetaNetX MNXR97218

2. 3-deoxy-D-arabino-heptulosonate 7-phosphate synthetase (r_0042), EC 2.5.1.54
   D-erythrose 4-phosphate + H2O + phosphoenolpyruvate => 7-phospho-2-dehydro-3-deoxy-D-arabino-heptonic acid + phosphate  (cytoplasm)
   Genes: ARO4 [YBR249C] or ARO3 [YDR035W]
   Evidence: PMID 2880280
   KEGG R01826; MetaNetX MNXR97218

3. 3-dehydroquinate synthase (r_0040), EC 1.1.1.25, 2.5.1.19, 2.7.1.71, 4.2.1.10, 4.2.3.4
   7-phospho-2-dehydro-3-deoxy-D-arabino-heptonic acid => 3-dehydroquinate + phosphate  (cytoplasm)
   Genes: ARO1 [YDR127W]
   Evidence: PMID 6355828
   KEGG R03083; MetaNetX MNXR97447

4. 3-dehydroquinate dehydratase (r_0039), EC 1.1.1.25, 2.5.1.19, 2.7.1.71, 4.2.1.10, 4.2.3.4
   3-dehydroquinate => 3-dehydroshikimate + H2O  (cytoplasm)
   Genes: ARO1 [YDR127W]
   KEGG R03084; MetaNetX MNXR97449

5. shikimate dehydrogenase (r_0996), EC 1.1.1.25, 2.5.1.19, 2.7.1.71, 4.2.1.10, 4.2.3.4
   3-dehydroshikimate + H+ + NADPH => NADP(+) + shikimate  (cytoplasm)
   Genes: ARO1 [YDR127W]
   Evidence: PMID 6355828
   KEGG R02413; MetaNetX MNXR104378

6. prephenate dehydrogenase (NADP) (r_0939), EC 1.3.1.13
   NADP(+) + prephenate => 3-(4-hydroxyphenyl)pyruvate + CO2 + NADPH  (cytoplasm)
   Genes: TYR1 [YBR166C]
   Evidence: PMID 2697638
   KEGG R01730; MetaNetX MNXR103122

7. shikimate kinase (r_0997), EC 1.1.1.25, 2.5.1.19, 2.7.1.71, 4.2.1.10, 4.2.3.4
   ATP + shikimate => 3-phosphoshikimic acid + ADP + H+  (cytoplasm)
   Genes: ARO1 [YDR127W]
   Evidence: PMID 6355828
   KEGG R02412; MetaNetX MNXR104379

8. 3-phosphoshikimate 1-carboxyvinyltransferase (r_0065), EC 1.1.1.25, 2.5.1.19, 2.7.1.71, 4.2.1.10, 4.2.3.4
   3-phosphoshikimic acid + phosphoenolpyruvate => 5-O-(1-carboxyvinyl)-3-phosphoshikimic acid + phosphate  (cytoplasm)
   Genes: ARO1 [YDR127W]
   Evidence: PMID 6355828
   KEGG R03460; MetaNetX MNXR103226

9. chorismate synthase (r_0279), EC 4.2.3.5
   5-O-(1-carboxyvinyl)-3-phosphoshikimic acid => chorismate + phosphate  (cytoplasm)
   Genes: ARO2 [YGL148W]
   Evidence: PMID 8971708
   KEGG R01714; MetaNetX MNXR96709

10. anthranilate synthase (r_0203), EC 4.1.3.27
   chorismate + L-glutamine => anthranilate + H+ + L-glutamate + pyruvate  (cytoplasm)
   Genes: TRP2 [YER090W] and TRP3 [YKL211C]
   Evidence: PMID 8001582
   KEGG R00986; MetaNetX MNXR95843

11. anthranilate phosphoribosyltransferase (r_0202), EC 2.4.2.18
   anthranilate + PRPP => diphosphate + N-(5-phospho-beta-D-ribosyl)anthranilate  (cytoplasm)
   Genes: TRP4 [YDR354W]
   KEGG R01073; MetaNetX MNXR95842

12. phosphoribosylanthranilate isomerase (r_0913), EC 5.3.1.24
   N-(5-phospho-beta-D-ribosyl)anthranilate => 1-(2-carboxyphenylamino)-1-deoxy-D-ribulose 5-phosphate  (cytoplasm)
   Genes: TRP1 [YDR007W]
   Evidence: PMID 348687
   KEGG R03509; MetaNetX MNXR103156

13. indole-3-glycerol-phosphate synthase (r_0566), EC 4.1.1.48, 4.1.3.27
   1-(2-carboxyphenylamino)-1-deoxy-D-ribulose 5-phosphate + H+ => 1-C-(indol-3-yl)glycerol 3-phosphate + CO2 + H2O  (cytoplasm)
   Genes: TRP3 [YKL211C]
   Evidence: PMID 6323449
   KEGG R03508; MetaNetX MNXR100814

14. tryptophan synthase (indoleglycerol phosphate) (r_1055), EC 4.2.1.20
   1-C-(indol-3-yl)glycerol 3-phosphate + L-serine => glyceraldehyde 3-phosphate + H2O + L-tryptophan  (cytoplasm)
   Genes: TRP5 [YGL026C]
   Evidence: PMID 6342605
   MetaNetX MNXR132685

15. phenylalanine transaminase (r_0851), EC 2.6.1.39, 2.6.1.57
   2-oxoglutarate + L-phenylalanine <=> keto-phenylpyruvate + L-glutamate  (cytoplasm)
   Genes: ARO8 [YGL202W]
   Evidence: PMID 9491082, 9491083
   KEGG R00694; MetaNetX MNXR126234
   Note: MetaNetX ID curated (PR #220)

16. chorismate mutase (r_0278), EC 5.4.99.5
   chorismate => prephenate  (cytoplasm)
   Genes: ARO7 [YPR060C]
   Evidence: PMID 3027508
   KEGG R01715; MetaNetX MNXR96708

17. prephenate dehydratase (r_0938), EC 4.2.1.51
   H+ + prephenate => CO2 + H2O + keto-phenylpyruvate  (cytoplasm)
   Genes: PHA2 [YNL316C]
   Evidence: PMID 7502583
   KEGG R01373; MetaNetX MNXR126086
   Note: MetaNetX ID curated (PR #220)